Porphyrin and chlorophyll metabolism in Mobiluncus holmesii ATCC 35242
Subsystem of 887899.3 (emmamglass/ProbioticsAndWomensHealth), a genome-scale metabolic model of Mobiluncus holmesii ATCC 35242. It holds 18 reactions and 24 genes.
The model file names no subsystems; reactions are grouped by the subsystem or pathway that their identifiers have in BiGG, VMH, KEGG or MetaCyc, so a group may be only a fragment of its pathway.
The model names genes by KEGG entries, such as mcu:HMPREF0573_10734. These are probably homologs, not this organism's own genes.

1. (S)-4-Amino-5-oxopentanoate 4,5-aminomutase (rxn38136_c), EC 5.4.3.8
   L-Glutamate1-semialdehyde ⇌ 5-Aminolevulinate  (cytosol)
   Genes: mcu:HMPREF0573_10734 or ckp:ckrop_1905 or mcu:HMPREF0573_10236 or mcu:HMPREF0573_10302

2. 5-Aminolevulinate hydro-lyase(adding 5-aminolevulinate and (rxn28081_c), EC 4.2.1.24
   2 5-Aminolevulinate → Porphobilinogen + 2 H2O + H+  (cytosol)
   Genes: mcu:HMPREF0573_10733

3. (4-[2-carboxyethyl]-3-[carboxymethyl]pyrrol-2-yl)methyltransferase (hydrolysing) (rxn30743_c), EC 2.5.1.61, 4.3.1.8
   H2O + 4 Porphobilinogen → 4 NH3 + Hydroxymethylbilane  (cytosol)
   Genes: mcu:HMPREF0573_10731

4. Hydroxymethylbilane hydro-lyase(cyclizing) (rxn31104_c), EC 4.2.1.75
   Hydroxymethylbilane ⇌ UroporphyrinogenIII + H2O  (cytosol)
   Genes: mcu:HMPREF0573_10732

5. Uroporphyrinogen Iii Decarboxylase (rxn27432_c), EC 4.1.1.37
   4 H+ + UroporphyrinogenIII → 4 CO2 + CoproporphyrinogenIII  (cytosol)
   Genes: mcu:HMPREF0573_10729 or mcu:HMPREF0573_10772

6. Coproporphyrinogen-Iii:S-Adenosyl-L-Methionine Oxidoreductase(Decarboxylating) (rxn32318_c), EC 1.3.98.3, 1.3.99.22
   CoproporphyrinogenIII + 2 S-Adenosyl-L-methionine ⇌ ProtoporphyrinogenIX + 2 CO2 + 2 L-Methionine + 2 5'-Deoxyadenosine  (cytosol)
   Genes: dfg:B0537_13000

7. Protoporphyrinogen Oxidase (Ppox) (rxn31241_c), EC 1.3.3.4
   3 O2 + 2 ProtoporphyrinogenIX ⇌ 6 H2O + 2 Protoporphyrin  (cytosol)
   Genes: mcu:HMPREF0573_10730

8. FCLT (rxn30378_c), EC 4.99.1.1
   Protoporphyrin + Fe2+ ⇌ Heme + 2 H+  (cytosol)
   Genes: pra:PALO_09020 or mcu:HMPREF0573_10727

9. Magnesium-protoporphyrin IX chelatase (rxn38539_c), EC 6.6.1.1
   Mg + H2O + ATP + Protoporphyrin ⇌ Mg-protoporphyrin IX + ADP + Phosphate + 3 H+  (cytosol)
   Genes: hnv:DDQ68_09685 or mka:MK0192

10. Uroporphyrinogen Methyltransferase (rxn35413_c), EC 2.1.1.107
   2 S-Adenosyl-L-methionine + UroporphyrinogenIII ⇌ 2 S-Adenosyl-homocysteine + H+ + Precorrin 2  (cytosol)
   Genes: ree:electrica_00944

11. S-Adenosyl-L-Methionine:Cobalt-Precorrin-5B (C1)-Methyltransferase (rxn07587_c), EC 2.1.1.195
   Cobalt-precorrin 5B + S-Adenosyl-L-methionine ⇌ Cobalt-precorrin 6 + S-Adenosyl-homocysteine + H+  (cytosol)
   Genes: fpr:FP2_02770 or fpa:FPR_29210 or fpra:CG447_11805 or pth:PTH_0951

12. S-Adenosyl-L-methionine:uroporphyrin-III C-methyltransferase (rxn02774_c), EC 1.3.1.76
   Precorrin 2 + NAD ⇌ NADH + 2 H+ + Sirohydrochlorin  (cytosol)
   Genes: ree:electrica_00944

13. Anaerobic Cobalt Chelatase (rxn37661_c), EC 4.99.1.3
   Co2+ + Sirohydrochlorin ⇌ Cobalt-precorrin 2 + 2 H+  (cytosol)
   Genes: kal:KALB_1452

14. Sirohydrochlorin Ferrochelatase (rxn28987_c), EC 4.99.1.4
   Sirohydrochlorin + Fe2+ ⇌ Siroheme + 2 H+  (cytosol)
   Genes: ree:electrica_00944

15. CobT (rxn38087_c), EC 2.4.2.21
   Dimethylbenzimidazole + Nicotinate ribonucleotide ⇌ alpha-Ribazole 5'-phosphate + H+ + Niacin  (cytosol)
   Genes: bpsa:BBU_1201

16. alpha-ribazole 5-phosphate phosphatase (rxn03150_c), EC 3.1.3.73
   H2O + alpha-Ribazole 5'-phosphate → alpha-Ribazole + Phosphate  (cytosol)
   Genes: nno:NONO_c21510

17. RXN-10642 (rxn35415_c), EC 4.1.1.37
   UroporphyrinogenI + 4 H+ → CoproporphyrinogenI + 4 CO2  (cytosol)
   Genes: mcu:HMPREF0573_10729 or mcu:HMPREF0573_10772

18. adenosylcobyric acid synthase (glutamine-hydrolysing) (rxn03540_c), EC 6.3.5.10
   Adenosyl cobyrinate diamide + 4 H2O + 4 ATP + 4 L-Glutamine ⇌ Adenosylcobyric acid + 4 ADP + 4 Phosphate + 4 L-Glutamate + 4 H+  (cytosol)
   Genes: tfr:BR63_04705

Genes: mcu:HMPREF0573_10734, ckp:ckrop_1905, mcu:HMPREF0573_10236, mcu:HMPREF0573_10302, mcu:HMPREF0573_10732, mcu:HMPREF0573_10733, fpr:FP2_02770, fpa:FPR_29210, fpra:CG447_11805, pth:PTH_0951, bpsa:BBU_1201, kal:KALB_1452, pra:PALO_09020, mcu:HMPREF0573_10727, dfg:B0537_13000, hnv:DDQ68_09685, mka:MK0192, mcu:HMPREF0573_10729, mcu:HMPREF0573_10772, tfr:BR63_04705, nno:NONO_c21510, ree:electrica_00944, mcu:HMPREF0573_10730, mcu:HMPREF0573_10731